pcSecKmarx (edkerk/pcSecYeastSpecies): Reactions with no subsystem (part 4 of 112)
Organism: an organism or community that the file does not name
17112 reactions and 738 genes.

- G00008 + protein asparagine -> dolichyl diphosphate + G00009 in the cytoplasm. G00008[c]+protein asparagine[c]<=>dolichyl diphosphate[c]+G00009[c], encoded by KLMA_30378.
- H2O + dolichyl diphosphate -> H+ + phosphate + dolichyl phosphate in the cytoplasm. Dolichyl-diphosphate phosphohydrolase, encoded by KLMA_50192.
- dolichyl diphosphate + G00009 -> G00008 + protein asparagine in the cytoplasm. G00008[c]+protein asparagine[c]<=>dolichyl diphosphate[c]+G00009[c], encoded by KLMA_30378.
- protein asparagine + dolichyl diphosphooligosaccharide -> H+ + dolichyl diphosphate + glycoprotein with the oligosaccharide chain attached by N-glycosyl linkage to protein L-asparagine in the cytoplasm. Dolichyl-diphosphooligosaccharide:protein-L-asparagine oligopolysaccharidotransferase, encoded by KLMA_50597.
- H+ + dolichyl diphosphate + glycoprotein with the oligosaccharide chain attached by N-glycosyl linkage to protein L-asparagine -> protein asparagine + dolichyl diphosphooligosaccharide in the cytoplasm. Dolichyl-diphosphooligosaccharide:protein-L-asparagine oligopolysaccharidotransferase, encoded by KLMA_50597.
- protein asparagine + dolichyl diphosphooligosaccharide -> H+ + dolichyl diphosphate + glycoprotein with the oligosaccharide chain attached by N-glycosyl linkage to protein L-asparagine in the cytoplasm. Dolichyl-diphosphooligosaccharide:protein-L-asparagine oligopolysaccharidotransferase, encoded by KLMA_20114.
- H+ + dolichyl diphosphate + glycoprotein with the oligosaccharide chain attached by N-glycosyl linkage to protein L-asparagine -> protein asparagine + dolichyl diphosphooligosaccharide in the cytoplasm. Dolichyl-diphosphooligosaccharide:protein-L-asparagine oligopolysaccharidotransferase, encoded by KLMA_20114.
- protein asparagine + dolichyl diphosphooligosaccharide -> H+ + dolichyl diphosphate + glycoprotein with the oligosaccharide chain attached by N-glycosyl linkage to protein L-asparagine in the cytoplasm. Dolichyl-diphosphooligosaccharide:protein-L-asparagine oligopolysaccharidotransferase, encoded by KLMA_80229.
- H+ + dolichyl diphosphate + glycoprotein with the oligosaccharide chain attached by N-glycosyl linkage to protein L-asparagine -> protein asparagine + dolichyl diphosphooligosaccharide in the cytoplasm. Dolichyl-diphosphooligosaccharide:protein-L-asparagine oligopolysaccharidotransferase, encoded by KLMA_80229.
- protein asparagine + dolichyl diphosphooligosaccharide -> H+ + dolichyl diphosphate + glycoprotein with the oligosaccharide chain attached by N-glycosyl linkage to protein L-asparagine in the cytoplasm. Dolichyl-diphosphooligosaccharide:protein-L-asparagine oligopolysaccharidotransferase, encoded by KLMA_80204.
- H+ + dolichyl diphosphate + glycoprotein with the oligosaccharide chain attached by N-glycosyl linkage to protein L-asparagine -> protein asparagine + dolichyl diphosphooligosaccharide in the cytoplasm. Dolichyl-diphosphooligosaccharide:protein-L-asparagine oligopolysaccharidotransferase, encoded by KLMA_80204.
- protein asparagine + dolichyl diphosphooligosaccharide -> H+ + dolichyl diphosphate + glycoprotein with the oligosaccharide chain attached by N-glycosyl linkage to protein L-asparagine in the cytoplasm. Dolichyl-diphosphooligosaccharide:protein-L-asparagine oligopolysaccharidotransferase, encoded by KLMA_40592.
- H+ + dolichyl diphosphate + glycoprotein with the oligosaccharide chain attached by N-glycosyl linkage to protein L-asparagine -> protein asparagine + dolichyl diphosphooligosaccharide in the cytoplasm. Dolichyl-diphosphooligosaccharide:protein-L-asparagine oligopolysaccharidotransferase, encoded by KLMA_40592.
- protein asparagine + dolichyl diphosphooligosaccharide -> H+ + dolichyl diphosphate + glycoprotein with the oligosaccharide chain attached by N-glycosyl linkage to protein L-asparagine in the cytoplasm. Dolichyl-diphosphooligosaccharide:protein-L-asparagine oligopolysaccharidotransferase, encoded by KLMA_30378.
- H+ + dolichyl diphosphate + glycoprotein with the oligosaccharide chain attached by N-glycosyl linkage to protein L-asparagine -> protein asparagine + dolichyl diphosphooligosaccharide in the cytoplasm. Dolichyl-diphosphooligosaccharide:protein-L-asparagine oligopolysaccharidotransferase, encoded by KLMA_30378.
- protein asparagine + dolichyl diphosphooligosaccharide -> H+ + dolichyl diphosphate + glycoprotein with the oligosaccharide chain attached by N-glycosyl linkage to protein L-asparagine in the cytoplasm. Dolichyl-diphosphooligosaccharide:protein-L-asparagine oligopolysaccharidotransferase, encoded by KLMA_50390.
- H+ + dolichyl diphosphate + glycoprotein with the oligosaccharide chain attached by N-glycosyl linkage to protein L-asparagine -> protein asparagine + dolichyl diphosphooligosaccharide in the cytoplasm. Dolichyl-diphosphooligosaccharide:protein-L-asparagine oligopolysaccharidotransferase, encoded by KLMA_50390.
- G10622 + G00008 -> G10618 + G10599 in the cytoplasm. G10599[c]+G10618[c]<=>G00008[c]+G10622[c], encoded by KLMA_60055.
- H2O + G00009 -> D-glucose + G00171 in the cytoplasm. G00009[c]+H2O[c]<=>D-glucose[c]+G00171[c], encoded by KLMA_20048.
- D-glucose + G00171 -> H2O + G00009 in the cytoplasm. G00009[c]+H2O[c]<=>D-glucose[c]+G00171[c], encoded by KLMA_20048.
- D-glucose + G00011 -> H2O + G00010 in the cytoplasm. G00010[c]+H2O[c]<=>D-glucose[c]+G00011[c], encoded by KLMA_20272.
- H2O + G00010 -> D-glucose + G00011 in the cytoplasm. G00010[c]+H2O[c]<=>D-glucose[c]+G00011[c], encoded by KLMA_20272.
- H+ + ATP + D-glucose -> ADP + D-glucose 6-phosphate in the cytoplasm. ATP:D-glucose 6-phosphotransferase, encoded by KLMA_10051.
- D-glucose 6-phosphate -> 2 H+ + 1D-myo-inositol 3-phosphate in the cytoplasm. 1D-myo-inositol-3-phosphate lyase (isomerizing), encoded by KLMA_50488.
- 2 H+ + 1D-myo-inositol 3-phosphate -> D-glucose 6-phosphate in the cytoplasm. 1D-myo-inositol-3-phosphate lyase (isomerizing), encoded by KLMA_50488.
- D-glucose 6-phosphate -> 2 H+ + D-glucose 1-phosphate in the cytoplasm. alpha-D-glucose 1,6-phosphomutase, encoded by KLMA_30099.
- D-glucose 1-phosphate -> alpha-D-glucose 6-phosphate in the cytoplasm. alpha-D-Glucose 1-phosphate 1,6-phosphomutase, encoded by KLMA_80051.
- alpha-D-glucose 6-phosphate -> beta-D-glucose 6-phosphate in the cytoplasm. alpha-D-Glucose 6-phosphate ketol-isomerase, encoded by KLMA_30562.
- beta-D-glucose 6-phosphate -> alpha-D-glucose 6-phosphate in the cytoplasm. alpha-D-Glucose 6-phosphate ketol-isomerase, encoded by KLMA_30562.
- alpha-D-glucose 6-phosphate -> beta-D-glucose 6-phosphate in the cytoplasm. alpha-D-Glucose 6-phosphate ketol-isomerase, encoded by KLMA_10763.
- beta-D-glucose 6-phosphate -> alpha-D-glucose 6-phosphate in the cytoplasm. alpha-D-Glucose 6-phosphate ketol-isomerase, encoded by KLMA_10763.
- alpha-D-glucose 6-phosphate -> beta-D-fructose 6-phosphate in the cytoplasm. alpha-D-Glucose 6-phosphate ketol-isomerase, encoded by KLMA_10763.
- beta-D-fructose 6-phosphate -> alpha-D-glucose 6-phosphate in the cytoplasm. alpha-D-Glucose 6-phosphate ketol-isomerase, encoded by KLMA_10763.
- alpha-D-glucose 6-phosphate + UDP-D-glucose -> H+ + alpha,alpha-trehalose 6-phosphate + UDP in the cytoplasm. UDPglucose:D-glucose-6-phosphate 1-alpha-D-glucosyltransferase, encoded by KLMA_80317.
- H2O + alpha,alpha-trehalose 6-phosphate -> phosphate + trehalose in the cytoplasm. Trehalose-6-phosphate phosphohydrolase, encoded by KLMA_20023.
- 3 H+ + alpha,alpha-trehalose 6-phosphate + UDP -> UDP-D-glucose + D-glucose 6-phosphate in the cytoplasm. UDP-glucose:D-glucose-6-phosphate 1-alpha-D-glucosyltransferase, encoded by KLMA_80317.
- D-glucose 6-phosphate -> 2 H+ + D-glucose 1-phosphate in the cytoplasm. alpha-D-glucose 1,6-phosphomutase, encoded by KLMA_80051.
- H+ + D-glucose 1-phosphate + UTP -> diphosphate + UDP-D-glucose in the cytoplasm. UTP:alpha-D-glucose-1-phosphate uridylyltransferase, encoded by KLMA_60317.
- UDP-D-glucose -> UDP-D-galactose in the cytoplasm. UDP-glucose 4-epimerase, encoded by KLMA_20332.
- UDP-D-galactose -> UDP-D-glucose in the cytoplasm. UDP-glucose 4-epimerase, encoded by KLMA_20332.
- UDP-D-glucose + alpha-D-galactose 1-phosphate -> D-glucose 1-phosphate + UDP-D-galactose in the cytoplasm. UDP-glucose:alpha-D-galactose-1-phosphate uridylyltransferase, encoded by KLMA_20331.
- D-glucose 1-phosphate + UDP-D-galactose -> UDP-D-glucose + alpha-D-galactose 1-phosphate in the cytoplasm. UDP-glucose:alpha-D-galactose-1-phosphate uridylyltransferase, encoded by KLMA_20331.
- alpha-D-glucose 6-phosphate + UDP-D-glucose -> H+ + alpha,alpha-trehalose 6-phosphate + UDP in the cytoplasm. UDPglucose:D-glucose-6-phosphate 1-alpha-D-glucosyltransferase, encoded by KLMA_20023.
- alpha-D-glucose 6-phosphate + UDP-D-glucose -> H+ + alpha,alpha-trehalose 6-phosphate + UDP in the cytoplasm. UDPglucose:D-glucose-6-phosphate 1-alpha-D-glucosyltransferase, encoded by KLMA_20074.
- UDP-D-glucose -> H+ + amylose + UDP in the cytoplasm. UDP-D-glucose[c] => amylose[c]+UDP[c], encoded by KLMA_30370.
- alpha-D-glucose + amylose -> H2O + starch in the cytoplasm. Dextrin 6-alpha-D-glucanohydrolase, encoded by KLMA_40472.
- H2O + starch -> alpha-D-glucose + amylose in the cytoplasm. Dextrin 6-alpha-D-glucanohydrolase, encoded by KLMA_40472.
- alpha-D-glucose -> beta-D-glucose in the cytoplasm. D-Glucose 1-epimerase, encoded by KLMA_20332.
- ATP + beta-D-glucose -> H+ + ADP + beta-D-glucose 6-phosphate in the cytoplasm. ATP:beta-D-glucose 6-phosphotransferase, encoded by KLMA_10051.
- NADP(+) + beta-D-glucose 6-phosphate -> H+ + NADPH + 6-O-phosphono-D-glucono-1,5-lactone in the cytoplasm. beta-D-Glucose-6-phosphate:NADP+ 1-oxoreductase, encoded by KLMA_50631.
- H2O + 6-O-phosphono-D-glucono-1,5-lactone -> H+ + 6-phospho-D-gluconate in the cytoplasm. 6-Phospho-D-glucono-1,5-lactone lactonohydrolase, encoded by KLMA_70192.
- H2O + 6-O-phosphono-D-glucono-1,5-lactone -> H+ + 6-phospho-D-gluconate in the cytoplasm. 6-Phospho-D-glucono-1,5-lactone lactonohydrolase, encoded by KLMA_10331.
- beta-D-glucose -> alpha-D-glucose in the cytoplasm. D-Glucose 1-epimerase, encoded by KLMA_20332.
- ATP + alpha-D-glucose -> H+ + ADP + alpha-D-glucose 6-phosphate in the cytoplasm. ATP:alpha-D-glucose 6-phosphotransferase, encoded by KLMA_60412.
- phosphate + amylose -> D-glucose 1-phosphate in the cytoplasm. amylose[c]+phosphate[c]<=>D-glucose 1-phosphate[c], encoded by KLMA_20256.
- 2 H+ + D-glucose 1-phosphate -> D-glucose 6-phosphate in the cytoplasm. alpha-D-glucose 1,6-phosphomutase, encoded by KLMA_30099.
- UDP-D-glucose + D-glucose 6-phosphate -> 3 H+ + alpha,alpha-trehalose 6-phosphate + UDP in the cytoplasm. UDP-glucose:D-glucose-6-phosphate 1-alpha-D-glucosyltransferase, encoded by KLMA_80317.
- 2 H+ + D-glucose 1-phosphate -> D-glucose 6-phosphate in the cytoplasm. alpha-D-glucose 1,6-phosphomutase, encoded by KLMA_80051.
- D-glucose 1-phosphate -> phosphate + amylose in the cytoplasm. amylose[c]+phosphate[c]<=>D-glucose 1-phosphate[c], encoded by KLMA_20256.
- UDP-D-glucose -> H+ + UDP + (1->3)-beta-D-glucan in the cytoplasm. UDP-D-glucose[c]<=>(1->3)-beta-D-glucan[c]+UDP[c], encoded by KLMA_50197.
- H2O + (1->3)-beta-D-glucan -> alpha-D-glucose in the cytoplasm. (1->3)-beta-D-glucan[c]+H2O[c] => alpha-D-glucose[c], encoded by KLMA_80185.
- H2O + (1->3)-beta-D-glucan -> alpha-D-glucose in the cytoplasm. (1->3)-beta-D-glucan[c]+H2O[c] => alpha-D-glucose[c], encoded by KLMA_10234.
- H2O + (1->3)-beta-D-glucan -> alpha-D-glucose in the cytoplasm. (1->3)-beta-D-glucan[c]+H2O[c] => alpha-D-glucose[c], encoded by KLMA_40105.
- H+ + UDP + (1->3)-beta-D-glucan -> UDP-D-glucose in the cytoplasm. UDP-D-glucose[c]<=>(1->3)-beta-D-glucan[c]+UDP[c], encoded by KLMA_50197.
- UDP-D-glucose -> H+ + UDP + (1->3)-beta-D-glucan in the cytoplasm. UDP-D-glucose[c]<=>(1->3)-beta-D-glucan[c]+UDP[c], encoded by KLMA_30497.
- H+ + UDP + (1->3)-beta-D-glucan -> UDP-D-glucose in the cytoplasm. UDP-D-glucose[c]<=>(1->3)-beta-D-glucan[c]+UDP[c], encoded by KLMA_30497.
- UDP-D-glucose -> H+ + UDP + (1->3)-beta-D-glucan in the cytoplasm. UDP-D-glucose[c]<=>(1->3)-beta-D-glucan[c]+UDP[c], encoded by KLMA_80197.
- H+ + UDP + (1->3)-beta-D-glucan -> UDP-D-glucose in the cytoplasm. UDP-D-glucose[c]<=>(1->3)-beta-D-glucan[c]+UDP[c], encoded by KLMA_80197.
- UDP-D-glucose + N-acylsphingosine -> H+ + UDP + beta-D-glucosyl-(1<->1)-ceramide in the cytoplasm. UDP-glucose:N-acylsphingosine D-glucosyltransferase, encoded by KLMA_20600.
- H2O + UDP-D-glucose -> 2 H+ + D-glucose 1-phosphate + UMP in the cytoplasm. UDP-glucose glucophosphohydrolase, encoded by KLMA_10559.
- ATP + beta-D-fructose 6-phosphate -> H+ + ADP + beta-D-fructose 1,6-bisphosphate in the cytoplasm. ATP:D-fructose-6-phosphate 1-phosphotransferase, encoded by KLMA_60461 and KLMA_10341.
- beta-D-fructose 1,6-bisphosphate -> D-glyceraldehyde 3-phosphate + dihydroxyacetone phosphate in the cytoplasm. beta-D-fructose-1,6-bisphosphate D-glyceraldehyde-3-phosphate-lyase (glycerone-phosphate-forming), encoded by KLMA_40388.
- dihydroxyacetone phosphate -> D-glyceraldehyde 3-phosphate in the cytoplasm. D-glyceraldehyde-3-phosphate aldose-ketose-isomerase, encoded by KLMA_40125.
- D-glyceraldehyde 3-phosphate -> dihydroxyacetone phosphate in the cytoplasm. D-glyceraldehyde-3-phosphate aldose-ketose-isomerase, encoded by KLMA_40125.
- D-glyceraldehyde 3-phosphate + dihydroxyacetone phosphate -> beta-D-fructose 1,6-bisphosphate in the cytoplasm. beta-D-fructose-1,6-bisphosphate D-glyceraldehyde-3-phosphate-lyase (glycerone-phosphate-forming), encoded by KLMA_40388.
- H2O + beta-D-fructose 1,6-bisphosphate -> phosphate + beta-D-fructose 6-phosphate in the cytoplasm. beta-D-Fructose 1,6-bisphosphate 1-phosphohydrolase, encoded by KLMA_60452.
- beta-D-fructose 6-phosphate + D-erythrose 4-phosphate -> D-glyceraldehyde 3-phosphate + sedoheptulose 7-phosphate in the cytoplasm. sedoheptulose-7-phosphate:D-glyceraldehyde-3-phosphate glyceronetransferase, encoded by KLMA_30634.
- D-glyceraldehyde 3-phosphate + sedoheptulose 7-phosphate -> D-ribose 5-phosphate + D-xylulose 5-phosphate in the cytoplasm. Sedoheptulose-7-phosphate:D-glyceraldehyde-3-phosphate glycolaldehyde transferase, encoded by KLMA_80302.
- D-xylulose 5-phosphate -> D-ribulose 5-phosphate in the cytoplasm. D-Ribulose-5-phosphate 3-epimerase, encoded by KLMA_60024.
- D-ribulose 5-phosphate -> D-xylulose 5-phosphate in the cytoplasm. D-Ribulose-5-phosphate 3-epimerase, encoded by KLMA_60024.
- D-ribose 5-phosphate + D-xylulose 5-phosphate -> D-glyceraldehyde 3-phosphate + sedoheptulose 7-phosphate in the cytoplasm. Sedoheptulose-7-phosphate:D-glyceraldehyde-3-phosphate glycolaldehyde transferase, encoded by KLMA_80302.
- D-glyceraldehyde 3-phosphate + sedoheptulose 7-phosphate -> beta-D-fructose 6-phosphate + D-erythrose 4-phosphate in the cytoplasm. sedoheptulose-7-phosphate:D-glyceraldehyde-3-phosphate glyceronetransferase, encoded by KLMA_30634.
- D-xylulose 5-phosphate + D-erythrose 4-phosphate -> D-glyceraldehyde 3-phosphate + beta-D-fructose 6-phosphate in the cytoplasm. beta-D-Fructose 6-phosphate:D-glyceraldehyde-3-phosphate glycolaldehyde transferase, encoded by KLMA_80302.
- NAD + D-glyceraldehyde 3-phosphate + phosphate -> H+ + NADH + 1,3-bisphospho-D-glycerate in the cytoplasm. D-glyceraldehyde-3-phosphate:NAD+ oxidoreductase (phosphorylating), encoded by KLMA_80059.
- H+ + NADH + 1,3-bisphospho-D-glycerate -> NAD + D-glyceraldehyde 3-phosphate + phosphate in the cytoplasm. D-glyceraldehyde-3-phosphate:NAD+ oxidoreductase (phosphorylating), encoded by KLMA_80059.
- NAD + D-glyceraldehyde 3-phosphate + phosphate -> H+ + NADH + 1,3-bisphospho-D-glycerate in the cytoplasm. D-glyceraldehyde-3-phosphate:NAD+ oxidoreductase (phosphorylating), encoded by KLMA_40218.
- H+ + NADH + 1,3-bisphospho-D-glycerate -> NAD + D-glyceraldehyde 3-phosphate + phosphate in the cytoplasm. D-glyceraldehyde-3-phosphate:NAD+ oxidoreductase (phosphorylating), encoded by KLMA_40218.
- NAD + D-glyceraldehyde 3-phosphate + phosphate -> H+ + NADH + 1,3-bisphospho-D-glycerate in the cytoplasm. D-glyceraldehyde-3-phosphate:NAD+ oxidoreductase (phosphorylating), encoded by KLMA_20296.
- H+ + NADH + 1,3-bisphospho-D-glycerate -> NAD + D-glyceraldehyde 3-phosphate + phosphate in the cytoplasm. D-glyceraldehyde-3-phosphate:NAD+ oxidoreductase (phosphorylating), encoded by KLMA_20296.
- D-glyceraldehyde 3-phosphate + beta-D-fructose 6-phosphate -> D-xylulose 5-phosphate + D-erythrose 4-phosphate in the cytoplasm. beta-D-Fructose 6-phosphate:D-glyceraldehyde-3-phosphate glycolaldehyde transferase, encoded by KLMA_80302.
- D-xylulose 5-phosphate + D-erythrose 4-phosphate -> D-glyceraldehyde 3-phosphate + D-fructose 6-phosphate in the cytoplasm. D-Fructose 6-phosphate:D-glyceraldehyde-3-phosphate glycolaldehyde transferase, encoded by KLMA_80302.
- H2O + alpha-D-glucosamine 6-phosphate <-> H+ + ammonium + D-fructose 6-phosphate in the cytoplasm. D-glucosamine-6-phosphate aminohydrolase (ketol isomerizing);, no gene assigned.
- D-glyceraldehyde 3-phosphate + D-fructose 6-phosphate -> D-xylulose 5-phosphate + D-erythrose 4-phosphate in the cytoplasm. D-Fructose 6-phosphate:D-glyceraldehyde-3-phosphate glycolaldehyde transferase, encoded by KLMA_80302.
- dihydroxyacetone phosphate + D-erythrose 4-phosphate -> sedoheptulose 1,7-bisphosphate in the cytoplasm. Sedoheptulose 1,7-bisphosphate D-glyceraldehyde-3-phosphate-lyase, encoded by KLMA_40388.
- H2O + sedoheptulose 1,7-bisphosphate -> phosphate + sedoheptulose 7-phosphate in the cytoplasm. Sedoheptulose 1,7-bisphosphate 1-phosphohydrolase, encoded by KLMA_60452.
- H2O + sedoheptulose 1,7-bisphosphate -> phosphate + sedoheptulose 7-phosphate in the cytoplasm. Sedoheptulose 1,7-bisphosphate 1-phosphohydrolase, encoded by KLMA_60019.
- phosphoenolpyruvate + H2O + D-erythrose 4-phosphate -> phosphate + 7-phospho-2-dehydro-3-deoxy-D-arabino-heptonic acid in the cytoplasm. Phosphoenolpyruvate:D-erythrose-4-phosphate C-(1-carboxyvinyl)transferase (phosphate hydrolysing, 2-carboxy-2-oxoethyl-forming), encoded by KLMA_40107.
- 7-phospho-2-dehydro-3-deoxy-D-arabino-heptonic acid -> phosphate + 3-dehydroquinate in the cytoplasm. 2-Dehydro-3-deoxy-D-arabino-heptonate 7-phosphate phosphate-lyase (cyclyzing), encoded by KLMA_40161.
- 3-dehydroquinate -> H2O + 3-dehydroshikimate in the cytoplasm. 3-Dehydroquinate hydro-lyase, encoded by KLMA_40161.
- H+ + NADPH + 3-dehydroshikimate -> NADP(+) + shikimate in the cytoplasm. Shikimate:NADP+ 3-oxidoreductase, encoded by KLMA_40161.
- H2O + acetaldehyde + NADP(+) -> 2 H+ + acetate + NADPH in the cytoplasm. Acetaldehyde:NADP+ oxidoreductase, encoded by KLMA_50012.
- H2O + acetaldehyde + NADP(+) -> 2 H+ + acetate + NADPH in the cytoplasm. Acetaldehyde:NADP+ oxidoreductase, encoded by KLMA_40404.
- H2O + acetaldehyde + NADP(+) -> 2 H+ + acetate + NADPH in the cytoplasm. Acetaldehyde:NADP+ oxidoreductase, encoded by KLMA_10742.
- H2O + acetaldehyde + NADP(+) -> 2 H+ + acetate + NADPH in the cytoplasm. Acetaldehyde:NADP+ oxidoreductase, encoded by KLMA_20672.
- 2 H+ + NADP(+) + isocitrate -> NADPH + oxalosuccinate in the cytoplasm. Isocitrate:NADP+ oxidoreductase, encoded by KLMA_40470.
- oxalosuccinate -> CO2 + 2 H+ + 2-oxoglutarate in the cytoplasm. oxalosuccinate carboxy-lyase (2-oxoglutarate-forming), encoded by KLMA_40470.
- 2 H+ + NADPH + 2-oxoglutarate -> H2O + NADP(+) + 2,5-dioxopentanoate in the cytoplasm. 2,5-dioxopentanoate:NADP+ 5-oxidoreductase, encoded by KLMA_50012.
- 2 H+ + NADP(+) + isocitrate -> NADPH + oxalosuccinate in the cytoplasm. Isocitrate:NADP+ oxidoreductase, encoded by KLMA_30149.
- oxalosuccinate -> CO2 + 2 H+ + 2-oxoglutarate in the cytoplasm. oxalosuccinate carboxy-lyase (2-oxoglutarate-forming), encoded by KLMA_30149.
- 2 H+ + NADPH + 2-oxoglutarate -> H2O + NADP(+) + 2,5-dioxopentanoate in the cytoplasm. 2,5-dioxopentanoate:NADP+ 5-oxidoreductase, encoded by KLMA_40404.
- H2O + NADP(+) + 2,5-dioxopentanoate -> 2 H+ + NADPH + 2-oxoglutarate in the cytoplasm. 2,5-dioxopentanoate:NADP+ 5-oxidoreductase, encoded by KLMA_20673.
- 2 H+ + NADPH + 2-oxoglutarate -> H2O + NADP(+) + 2,5-dioxopentanoate in the cytoplasm. 2,5-dioxopentanoate:NADP+ 5-oxidoreductase, encoded by KLMA_10742.
- H2O + NADP(+) + 2,5-dioxopentanoate -> 2 H+ + NADPH + 2-oxoglutarate in the cytoplasm. 2,5-dioxopentanoate:NADP+ 5-oxidoreductase, encoded by KLMA_50012.
- 2 H+ + NADPH + 2-oxoglutarate -> H2O + NADP(+) + 2,5-dioxopentanoate in the cytoplasm. 2,5-dioxopentanoate:NADP+ 5-oxidoreductase, encoded by KLMA_20672.
- H2O + NADP(+) + 2,5-dioxopentanoate -> 2 H+ + NADPH + 2-oxoglutarate in the cytoplasm. 2,5-dioxopentanoate:NADP+ 5-oxidoreductase, encoded by KLMA_40404.
- H+ + NADH + 2-oxoglutarate + L-glutamine -> NAD + 2 L-glutamate in the cytoplasm. L-glutamate:NAD+ oxidoreductase (transaminating), encoded by KLMA_50304.
- ATP + ammonium + L-glutamate -> H+ + ADP + phosphate + L-glutamine in the cytoplasm. L-Glutamate:ammonia ligase (ADP-forming), encoded by KLMA_70123.
- ATP + H2O + L-glutamine + xanthosine-5-phosphate -> 2 H+ + AMP + diphosphate + GMP + L-glutamate in the cytoplasm. Xanthosine-5'-phosphate:L-glutamine amido-ligase (AMP-forming), encoded by KLMA_10317.
- ATP + GMP -> ADP + GDP in the cytoplasm. ATP:GMP phosphotransferase, encoded by KLMA_40571.
- H2O + GMP -> phosphate + guanosine in the cytoplasm. Guanosine 5'-monophosphate phosphohydrolase, encoded by KLMA_30643.
- phosphate + guanosine -> alpha-D-ribose 1-phosphate + guanine in the cytoplasm. guanosine:phosphate alpha-D-ribosyltransferase, encoded by KLMA_70249.
- H+ + H2O + guanine -> ammonium + 9H-xanthine in the cytoplasm. Guanine aminohydrolase, encoded by KLMA_50613.
- alpha-D-ribose 1-phosphate -> D-ribose 5-phosphate in the cytoplasm. D-Ribose 1,5-phosphomutase, encoded by KLMA_30099.
- ATP + D-ribose 5-phosphate -> H+ + AMP + PRPP in the cytoplasm. ATP:D-ribose-5-phosphate diphosphotransferase, encoded by KLMA_60320.
- ATP + PRPP -> diphosphate + 5-phosphoribosyl-ATP in the cytoplasm. 1-(5-phospho-D-ribosyl)-ATP:diphosphate phospho-alpha-D-ribosyl-transferase, encoded by KLMA_40338.
- H2O + 5-phosphoribosyl-ATP -> H+ + diphosphate + 1-(5-phosphoribosyl)-5-AMP in the cytoplasm. Phosphoribosyl-ATP pyrophosphohydrolase, encoded by KLMA_10065.
- H2O + 1-(5-phosphoribosyl)-5-AMP -> 1-(5-phospho-D-ribosyl)-5-[(5-phospho-D-ribosylamino)methylideneamino]imidazole-4-carboxamide in the cytoplasm. 1-(5-phospho-D-ribosyl)-AMP 1,6-hydrolase, encoded by KLMA_10065.
- 1-(5-phospho-D-ribosyl)-5-[(5-phospho-D-ribosylamino)methylideneamino]imidazole-4-carboxamide -> H2O + 1-(5-phosphoribosyl)-5-AMP in the cytoplasm. 1-(5-phospho-D-ribosyl)-AMP 1,6-hydrolase, encoded by KLMA_10065.
- 1-(5-phospho-D-ribosyl)-5-[(5-phospho-D-ribosylamino)methylideneamino]imidazole-4-carboxamide -> 5-[(5-phospho-1-deoxy-D-ribulos-1-ylamino)methylideneamino]-1-(5-phospho-D-ribosyl)imidazole-4-carboxamide in the cytoplasm. N-(5'-Phospho-D-ribosylformimino)-5-amino-1- (5''-phospho-D-ribosyl)-4-imidazolecarboxamide ketol-isomerase, encoded by KLMA_50477.
- L-glutamine + 5-[(5-phospho-1-deoxy-D-ribulos-1-ylamino)methylideneamino]-1-(5-phospho-D-ribosyl)imidazole-4-carboxamide -> H+ + L-glutamate + AICAR + D-erythro-1-(imidazol-4-yl)glycerol 3-phosphate in the cytoplasm. 5-[(5-phospho-1-deoxy-D-ribulos-1-ylamino)methylideneamino]-1-(5-phospho-D-ribosyl)imidazole-4-carboxamide[c]+L-glutamine[c]<=>AICAR[c]+D-erythro-1-(imidazol-4-yl)glycerol 3-phosphate[c]+L-glutamate[c], encoded by KLMA_20413.
- fumarate + AICAR -> 5-phosphoribosyl-4-(N-succinocarboxamide)-5-aminoimidazole in the cytoplasm. 1-(5'-Phosphoribosyl)-5-amino-4-(N-succinocarboxamide)-imidazole AMP-lyase, encoded by KLMA_30075.
- 2 H+ + 10-formyl-THF + AICAR -> THF + phosphoribosyl-formamido-carboxamide in the cytoplasm. 10-Formyltetrahydrofolate:5'-phosphoribosyl-5-amino-4-imidazolecarboxamide formyltransferase, encoded by KLMA_40081.
- phosphoribosyl-formamido-carboxamide -> H2O + IMP in the cytoplasm. IMP 1,2-hydrolase (decyclizing), encoded by KLMA_40081.
- H2O + IMP -> phosphate + inosine in the cytoplasm. Inosine 5'-monophosphate phosphohydrolase, encoded by KLMA_30643.
- phosphate + inosine -> alpha-D-ribose 1-phosphate + hypoxanthine in the cytoplasm. inosine:phosphate alpha-D-ribosyltransferase, encoded by KLMA_70249.
- alpha-D-ribose 1-phosphate + hypoxanthine -> phosphate + inosine in the cytoplasm. inosine:phosphate alpha-D-ribosyltransferase, encoded by KLMA_70249.
- alpha-D-ribose 1-phosphate -> D-ribose 5-phosphate in the cytoplasm. D-Ribose 1,5-phosphomutase, encoded by KLMA_80051.
- ATP + D-ribose 5-phosphate -> H+ + AMP + PRPP in the cytoplasm. ATP:D-ribose-5-phosphate diphosphotransferase, encoded by KLMA_80361.
- PRPP + anthranilate -> diphosphate + N-(5-phospho-beta-D-ribosyl)anthranilate in the cytoplasm. N-(5-Phospho-D-ribosyl)anthranilate:pyrophosphate phosphoribosyl-transferase, encoded by KLMA_20454.
- N-(5-phospho-beta-D-ribosyl)anthranilate -> 1-(2-carboxyphenylamino)-1-deoxy-D-ribulose 5-phosphate in the cytoplasm. N-(5-Phospho-beta-D-ribosyl)anthranilate ketol-isomerase, encoded by KLMA_60130.
- H+ + 1-(2-carboxyphenylamino)-1-deoxy-D-ribulose 5-phosphate -> CO2 + H2O + 1-C-(indol-3-yl)glycerol 3-phosphate in the cytoplasm. 1-(2-Carboxyphenylamino)-1-deoxy-D-ribulose-5-phosphate carboxy-lyase(cyclizing), encoded by KLMA_30029.
- L-serine + 1-C-(indol-3-yl)glycerol 3-phosphate -> H2O + D-glyceraldehyde 3-phosphate + L-tryptophan in the cytoplasm. L-serine hydro-lyase [adding 1-C-(indol-3-yl)glycerol 3-phosphate; L-tryptophan and glyceraldehyde-3-phosphate-forming], encoded by KLMA_20046.
- 2-oxoglutarate + L-tryptophan -> L-glutamate + indole-3-pyruvate in the cytoplasm. L-Tryptophan:2-oxoglutarate aminotransferase, encoded by KLMA_20259.
- L-glutamate + indole-3-pyruvate -> 2-oxoglutarate + L-tryptophan in the cytoplasm. L-Tryptophan:2-oxoglutarate aminotransferase, encoded by KLMA_20259.
- H+ + NADH + 2-oxoglutarate + ammonium -> H2O + NAD + L-glutamate in the cytoplasm. L-Glutamate:NAD+ oxidoreductase (deaminating), encoded by KLMA_20734.
- H+ + L-glutamate -> CO2 + gamma-aminobutyrate in the cytoplasm. L-glutamate 1-carboxy-lyase (4-aminobutanoate-forming), encoded by KLMA_30556.
- 2-oxoglutarate + gamma-aminobutyrate -> L-glutamate + succinic semialdehyde in the cytoplasm. 4-aminobutanoate:2-oxoglutarate aminotransferase, encoded by KLMA_80395.
- oxaloacetate + L-glutamate -> 2-oxoglutarate + L-aspartate in the cytoplasm. L-Aspartate:2-oxoglutarate aminotransferase, encoded by KLMA_20153.
- H+ + NADH + 2-oxoglutarate + ammonium -> H2O + NAD + L-glutamate in the cytoplasm. L-Glutamate:NAD+ oxidoreductase (deaminating), encoded by KLMA_50019.
- oxaloacetate + L-glutamate -> 2-oxoglutarate + L-aspartate in the cytoplasm. L-Aspartate:2-oxoglutarate aminotransferase, encoded by KLMA_40083.
- 2-oxoglutarate + L-aspartate -> oxaloacetate + L-glutamate in the cytoplasm. L-Aspartate:2-oxoglutarate aminotransferase, encoded by KLMA_20153.
- L-glutamate + succinic semialdehyde -> 2-oxoglutarate + gamma-aminobutyrate in the cytoplasm. 4-aminobutanoate:2-oxoglutarate aminotransferase, encoded by KLMA_80395.
- 2-oxoglutarate + L-aspartate -> oxaloacetate + L-glutamate in the cytoplasm. L-Aspartate:2-oxoglutarate aminotransferase, encoded by KLMA_40083.
- L-glutamate + succinic semialdehyde -> 2-oxoglutarate + gamma-aminobutyrate in the cytoplasm. 4-aminobutanoate:2-oxoglutarate aminotransferase, encoded by KLMA_50178.
- 2-oxoglutarate + gamma-aminobutyrate -> L-glutamate + succinic semialdehyde in the cytoplasm. 4-aminobutanoate:2-oxoglutarate aminotransferase, encoded by KLMA_50178.
- L-glutamate + succinic semialdehyde -> 2-oxoglutarate + gamma-aminobutyrate in the cytoplasm. 4-aminobutanoate:2-oxoglutarate aminotransferase, encoded by KLMA_40198.
- 2-oxoglutarate + gamma-aminobutyrate -> L-glutamate + succinic semialdehyde in the cytoplasm. 4-aminobutanoate:2-oxoglutarate aminotransferase, encoded by KLMA_40198.
- L-glutamate + 3-phospho-hydroxypyruvate -> 2-oxoglutarate + 3-phospho-serine in the cytoplasm. 3-Phosphoserine:2-oxoglutarate aminotransferase, encoded by KLMA_10220.
- 2-oxoglutarate + L-glycine -> glyoxylate + L-glutamate in the cytoplasm. Glycine:2-oxoglutarate aminotransferase, encoded by KLMA_20304.
- acetyl-CoA + H2O + glyoxylate -> H+ + CoA + (S)-malate in the cytoplasm. acetyl-CoA:glyoxylate C-acetyltransferase (thioester-hydrolysing, carboxymethyl-forming);, encoded by KLMA_60243.
- NAD + (S)-malate -> H+ + oxaloacetate + NADH in the cytoplasm. (S)-malate:NAD+ oxidoreductase, encoded by KLMA_60167.
- ATP + oxaloacetate -> CO2 + ADP + phosphoenolpyruvate in the cytoplasm. ATP:oxaloacetate carboxy-lyase (transphosphorylating;phosphoenolpyruvate-forming), encoded by KLMA_30719.
- H+ + ADP + phosphoenolpyruvate -> pyruvate + ATP in the cytoplasm. ATP:pyruvate 2-O-phosphotransferase, encoded by KLMA_60219.
- pyruvate + TDP -> 2-(alpha-hydroxyethyl)thiamine diphosphate + CO2 + H+ in the cytoplasm. pyruvate:thiamin diphosphate acetaldehydetransferase (decarboxylating), encoded by KLMA_30105.
- 2-(alpha-hydroxyethyl)thiamine diphosphate + 2 H+ -> TDP + acetaldehyde in the cytoplasm. 2-(alpha-hydroxyethyl)thiamine diphosphate[c]=>acetaldehyde[c]+TDP[c], encoded by KLMA_60075.
- H2O + acetaldehyde + NAD -> 2 H+ + acetate + NADH in the cytoplasm. Acetaldehyde:NAD+ oxidoreductase, encoded by KLMA_20673.
- H2O + acetaldehyde + NAD -> 2 H+ + acetate + NADH in the cytoplasm. Acetaldehyde:NAD+ oxidoreductase, encoded by KLMA_50012.
- H2O + acetaldehyde + NAD -> 2 H+ + acetate + NADH in the cytoplasm. Acetaldehyde:NAD+ oxidoreductase, encoded by KLMA_40404.
- H2O + acetaldehyde + NAD -> 2 H+ + acetate + NADH in the cytoplasm. Acetaldehyde:NAD+ oxidoreductase, encoded by KLMA_10742.
- H2O + acetaldehyde + NAD -> 2 H+ + acetate + NADH in the cytoplasm. Acetaldehyde:NAD+ oxidoreductase, encoded by KLMA_20672.
- H+ + acetaldehyde + NADPH -> NADP(+) + ethanol in the cytoplasm. Ethanol:NADP+ oxidoreductase, encoded by KLMA_40102.
- NAD + ethanol -> H+ + acetaldehyde + NADH in the cytoplasm. alcohol dehydrogenase (ethanol to acetaldehyde), encoded by KLMA_40220.
- H+ + acetaldehyde + NADPH -> NADP(+) + ethanol in the cytoplasm. Ethanol:NADP+ oxidoreductase, encoded by KLMA_40220.
- H2O + NADP(+) + 2,5-dioxopentanoate -> 2 H+ + NADPH + 2-oxoglutarate in the cytoplasm. 2,5-dioxopentanoate:NADP+ 5-oxidoreductase, encoded by KLMA_10742.
- 2-oxoglutarate + L-cysteine -> L-glutamate + mercaptopyruvate in the cytoplasm. L-Cysteine:2-oxoglutarate aminotransferase, encoded by KLMA_40083.
- L-glutamate + mercaptopyruvate -> 2-oxoglutarate + L-cysteine in the cytoplasm. L-Cysteine:2-oxoglutarate aminotransferase, encoded by KLMA_20153.
- 2-oxoglutarate + L-cysteine -> mercaptopyruvate + DL-glutamate in the cytoplasm. L-cysteine:2-oxoglutarate aminotransferase, encoded by KLMA_20153.
- mercaptopyruvate + DL-glutamate -> 2-oxoglutarate + L-cysteine in the cytoplasm. L-cysteine:2-oxoglutarate aminotransferase, encoded by KLMA_20153.
- 2-oxoglutarate + L-cysteine -> mercaptopyruvate + DL-glutamate in the cytoplasm. L-cysteine:2-oxoglutarate aminotransferase, encoded by KLMA_40083.
- mercaptopyruvate + DL-glutamate -> 2-oxoglutarate + L-cysteine in the cytoplasm. L-cysteine:2-oxoglutarate aminotransferase, encoded by KLMA_40083.
- 2-oxoglutarate + L-cysteate -> L-glutamate + 3-sulfopyruvate in the cytoplasm. L-cysteate:2-oxoglutarate aminotransferase, encoded by KLMA_20153.
- L-glutamate + mercaptopyruvate -> 2-oxoglutarate + L-cysteine in the cytoplasm. L-Cysteine:2-oxoglutarate aminotransferase, encoded by KLMA_40083.
- 2-oxoglutarate + L-cysteate -> L-glutamate + 3-sulfopyruvate in the cytoplasm. L-cysteate:2-oxoglutarate aminotransferase, encoded by KLMA_40083.
- L-glutamate + 3-sulfopyruvate -> 2-oxoglutarate + L-cysteate in the cytoplasm. L-cysteate:2-oxoglutarate aminotransferase, encoded by KLMA_20153.
- 2-oxoglutarate + 3-sulfino-L-alanine -> L-glutamate + 3-sulfinylpyruvate in the cytoplasm. 3-sulfino-L-alanine:2-oxoglutarate aminotransferase, encoded by KLMA_20153.
- L-glutamate + 3-sulfopyruvate -> 2-oxoglutarate + L-cysteate in the cytoplasm. L-cysteate:2-oxoglutarate aminotransferase, encoded by KLMA_40083.
- 2-oxoglutarate + 3-sulfino-L-alanine -> L-glutamate + 3-sulfinylpyruvate in the cytoplasm. 3-sulfino-L-alanine:2-oxoglutarate aminotransferase, encoded by KLMA_40083.
- L-glutamate + 4-methylthio-2-oxobutanoate -> 2-oxoglutarate + L-methionine in the cytoplasm. 4-methylthio-2-oxobutanoate[c]+L-glutamate[c]<=>2-oxoglutarate[c]+L-methionine[c], encoded by KLMA_20153.
- 2-oxoglutarate + L-methionine -> L-glutamate + 4-methylthio-2-oxobutanoate in the cytoplasm. 4-methylthio-2-oxobutanoate[c]+L-glutamate[c]<=>2-oxoglutarate[c]+L-methionine[c], encoded by KLMA_20153.
- 2 H+ + formate + 4-methylthio-2-oxobutanoate -> oxygen + 1,2-dihydroxy-5-(methylthio)pent-1-en-3-one in the cytoplasm. 1,2-dihydroxy-5-(methylthio)pent-1-en-3-one:oxygen oxidoreductase (formate-forming), encoded by KLMA_50412.
- oxygen + 1,2-dihydroxy-5-(methylthio)pent-1-en-3-one -> 2 H+ + formate + 3-(methylthio)propionic acid + CO in the cytoplasm. 1,2-dihydroxy-5-(methylthio)pent-1-en-3-one:oxygen oxidoreductase (formate- and CO-forming), encoded by KLMA_50412.
- 2 H+ + formate + 3-(methylthio)propionic acid + CO -> oxygen + 1,2-dihydroxy-5-(methylthio)pent-1-en-3-one in the cytoplasm. 1,2-dihydroxy-5-(methylthio)pent-1-en-3-one:oxygen oxidoreductase (formate- and CO-forming), encoded by KLMA_50412.
- oxygen + 1,2-dihydroxy-5-(methylthio)pent-1-en-3-one -> 2 H+ + formate + 4-methylthio-2-oxobutanoate in the cytoplasm. 1,2-dihydroxy-5-(methylthio)pent-1-en-3-one:oxygen oxidoreductase (formate-forming), encoded by KLMA_50412.
- L-glutamate + 4-methylthio-2-oxobutanoate -> 2-oxoglutarate + L-methionine in the cytoplasm. 4-methylthio-2-oxobutanoate[c]+L-glutamate[c]<=>2-oxoglutarate[c]+L-methionine[c], encoded by KLMA_40083.
- 2-oxoglutarate + L-methionine -> L-glutamate + 4-methylthio-2-oxobutanoate in the cytoplasm. 4-methylthio-2-oxobutanoate[c]+L-glutamate[c]<=>2-oxoglutarate[c]+L-methionine[c], encoded by KLMA_40083.
- L-glutamate + 4-methyl-2-oxopentanoate -> 2-oxoglutarate + L-leucine in the cytoplasm. L-Leucine:2-oxoglutarate aminotransferase, encoded by KLMA_10514.
- 2-oxoglutarate + L-leucine -> L-glutamate + 4-methyl-2-oxopentanoate in the cytoplasm. L-Leucine:2-oxoglutarate aminotransferase, encoded by KLMA_10514.
- H+ + 4-methyl-2-oxopentanoate -> CO2 + 3-methylbutanal in the cytoplasm. 4-methyl-2-oxopentanoate decarboxylase, encoded by KLMA_40053.
- H+ + NADH + 3-methylbutanal -> NAD + isoamylol in the cytoplasm. aldehyde dehydrogenase (isoamyl alcohol, NAD), encoded by KLMA_40102.
- acetyl-CoA + isoamylol -> CoA + isoamyl acetate in the cytoplasm. alcohol acetyltransferase (isoamyl alcohol), encoded by KLMA_30203.
- H2O + isoamyl acetate -> H+ + acetate + isoamylol in the cytoplasm. isoamyl acetate-hydrolyzing esterase, encoded by KLMA_20604.
- H+ + NADH + 3-methylbutanal -> NAD + isoamylol in the cytoplasm. aldehyde dehydrogenase (isoamyl alcohol, NAD), encoded by KLMA_40220.
- H+ + NADH + 3-methylbutanal -> NAD + isoamylol in the cytoplasm. aldehyde dehydrogenase (isoamyl alcohol, NAD), encoded by KLMA_80306.
- H+ + NADH + 3-methylbutanal -> NAD + isoamylol in the cytoplasm. aldehyde dehydrogenase (isoamyl alcohol, NAD), encoded by KLMA_20158.
- H+ + NADH + 3-methylbutanal -> NAD + isoamylol in the cytoplasm. aldehyde dehydrogenase (isoamyl alcohol, NAD), encoded by KLMA_20005.
- H+ + NADH + 3-methylbutanal -> NAD + isoamylol in the cytoplasm. aldehyde dehydrogenase (isoamyl alcohol, NAD), encoded by KLMA_50315.
- H+ + NADH + 3-methylbutanal -> NAD + isoamylol in the cytoplasm. aldehyde dehydrogenase (isoamyl alcohol, NAD), encoded by KLMA_40624.
- H+ + NADPH + 3-methylbutanal -> NADP(+) + isoamylol in the cytoplasm. aldehyde dehydrogenase (isoamyl alcohol, NADP), encoded by KLMA_80339.
- H2O + NADP(+) + 2,5-dioxopentanoate -> 2 H+ + NADPH + 2-oxoglutarate in the cytoplasm. 2,5-dioxopentanoate:NADP+ 5-oxidoreductase, encoded by KLMA_20672.
- 2-oxoglutarate + L-valine -> L-glutamate + 3-methyl-2-oxobutanoate in the cytoplasm. L-Valine:2-oxoglutarate aminotransferase, encoded by KLMA_10514.
- L-glutamate + 3-methyl-2-oxobutanoate -> 2-oxoglutarate + L-valine in the cytoplasm. L-Valine:2-oxoglutarate aminotransferase, encoded by KLMA_10514.
- 2-oxoglutarate + L-isoleucine -> L-glutamate + (S)-3-methyl-2-oxopentanoate in the cytoplasm. L-Isoleucine:2-oxoglutarate aminotransferase, encoded by KLMA_10514.
- L-glutamate + (S)-3-methyl-2-oxopentanoate -> 2-oxoglutarate + L-isoleucine in the cytoplasm. L-Isoleucine:2-oxoglutarate aminotransferase, encoded by KLMA_10514.
- acetyl-CoA + H2O + 2-oxoglutarate -> H+ + CoA + homocitrate in the cytoplasm. acetyl-CoA:2-oxoglutarate C-acetyltransferase (thioester-hydrolysing, carboxymethyl forming), encoded by KLMA_10771.
- homocitrate -> homoisocitrate in the cytoplasm. homocitrate[c]<=>homoisocitrate[c], encoded by KLMA_30527.
- NAD + homoisocitrate -> CO2 + NADH + 2-oxoadipic acid in the cytoplasm. (1R,2S)-1-hydroxybutane-1,2,4-tricarboxylate:NAD+ oxidoreductase (decarboxylating), encoded by KLMA_80130.
- L-glutamate + 2-oxoadipic acid -> 2-oxoglutarate + L-2-aminoadipate in the cytoplasm. L-2-aminoadipate:2-oxoglutarate aminotransferase, encoded by KLMA_20431.
- acetyl-CoA + H2O + 2-oxoglutarate -> H+ + CoA + homocitrate in the cytoplasm. acetyl-CoA:2-oxoglutarate C-acetyltransferase (thioester-hydrolysing, carboxymethyl forming), encoded by KLMA_60493.
- H+ + NADH + 2-oxoglutarate + L-lysine -> H2O + NAD + L-saccharopine in the cytoplasm. N6-(L-1,3-Dicarboxypropyl)-L-lysine:NAD+ oxidoreductase (L-lysine-forming), encoded by KLMA_40368.